# 2-Acyl-sn-glycero-3-phosphoethanolamine (N-C12:0) metabolism (SMP0685326)

Organism: Alistipes shahii
Category: Metabolite Pathway / Metabolic
Propagated by homology from SMP0653513

## Summary
The metabolism of 1-Acyl-sn-glycero-3-phosphoethanolamine compounds represents a tightly coordinated sequence of biosynthetic and degradative processes that connect lipid metabolism with central carbon pathways such as glycolysis. The pathway typically begins with the formation of glycerol 3-phosphate, generated through the NADPH-dependent reduction of dihydroxyacetone phosphate (DHAP) by glycerol-3-phosphate dehydrogenase, linking the lipid pathway to glycolytic intermediates. This glycerol 3-phosphate then serves as a foundational scaffold for phospholipid biosynthesis. In the first acylation step, glycerol-3-phosphate acyltransferase transfers an acyl group from a corresponding acyl-CoA (such as lauroyl-, myristoyl-, or palmitoyl-CoA) to the sn-1 position, producing a lysophosphatidic acid (LysoPA) species. A second acyl chain, typically unsaturated, is added at the sn-2 position by 1-acylglycerol-3-phosphate O-acyltransferase, forming a fully acylated phosphatidic acid (PA). This PA is then activated by CDP-diglyceride synthetase using cytidine triphosphate (CTP) to yield CDP-diacylglycerol (CDP-DG), a key intermediate in the biosynthesis of phospholipids. Through the action of phosphatidylserine synthase, L-serine is incorporated to form phosphatidylserine (PS), which is subsequently decarboxylated by phosphatidylserine decarboxylase to produce phosphatidylethanolamine (PE). This PE can then undergo N-acylation of its ethanolamine headgroup, catalyzed by phospholipase A1, which transfers an additional acyl group (often saturated) from an acyl-CoA to form 1-Acyl-sn-glycero-3-phosphoethanolamine (N-acyl-PE). At this point, the N-acyl-PE molecule may function as a membrane-associated signaling or structural lipid. However, it can also be routed back into central metabolism. Glycerophosphoryl diester phosphodiesterase hydrolyzes the compound to yield 1-acyl-sn-glycerol 3-phosphate, ethanolamine, and a proton. The liberated ethanolamine is further catabolized by ethanolamine ammonia-lyase, which converts it into acetaldehyde and ammonia. Acetaldehyde is then oxidized by acetaldehyde dehydrogenase in the presence of NAD⁺ and Coenzyme A to form acetyl-CoA, a core metabolic intermediate that feeds directly into the TCA cycle or glycolysis via the acetyl-CoA.